# Cardiolipin Biosynthesis CL(i-13:0/a-21:0/a-17:0/i-22:0) (SMP0056304, PW057222)

Organism: Homo sapiens
Category: Disease

## Steps
1. NADH + Dihydroxyacetone phosphate + Hydrogen Ion => NAD + Glycerol 3-phosphate; enzyme: Glycerol-3-phosphate dehydrogenase [NAD(+)], cytoplasmic (GPD1)
2. Isotridecanoyl-CoA + Glycerol 3-phosphate => Coenzyme A + LPA(i-13:0/0:0); enzyme: Glycerol-3-phosphate acyltransferase 1, mitochondrial (GPAM)
3. LPA(i-13:0/0:0) + Anteisoheneicosanoyl-CoA => Coenzyme A + PA(i-13:0/a-21:0); enzyme: 1-acyl-sn-glycerol-3-phosphate acyltransferase epsilon (AGPAT5)
4. Cytidine triphosphate + PA(i-13:0/a-21:0) => Pyrophosphate + CDP-DG(i-13:0/a-21:0); enzyme: Phosphatidate cytidylyltransferase 2 (CDS2); EC 2.7.7.41
5. CDP-DG(i-13:0/a-21:0) + Glycerol 3-phosphate => Cytidine monophosphate + PGP(i-13:0/a-21:0); enzyme: CDP-diacylglycerol--glycerol-3-phosphate 3-phosphatidyltransferase, mitochondrial (PGS1); EC 2.7.8.5
6. PGP(i-13:0/a-21:0) + Water => PG(i-13:0/a-21:0) + Phosphate; enzyme: Phosphatidylglycerophosphatase and protein-tyrosine phosphatase 1 (PTPMT1)
7. CDP-DG(a-17:0/i-22:0) + PG(i-13:0/a-21:0) => Cytidine monophosphate + CL(i-13:0/a-21:0/a-17:0/i-22:0); enzyme: Cardiolipin synthase (CRLS1)

## Linked pathways
Glycolysis via Dihydroxyacetone phosphate

## Proteins
Phosphatidate cytidylyltransferase 2 (CDS2, O95674); Cardiolipin synthase (CRLS1, Q9UJA2); CDP-diacylglycerol--glycerol-3-phosphate 3-phosphatidyltransferase, mitochondrial (PGS1, Q32NB8); Glycerol-3-phosphate acyltransferase 1, mitochondrial (GPAM, Q9HCL2); Glycerol-3-phosphate dehydrogenase [NAD(+)], cytoplasmic (GPD1, P21695); Phosphatidylglycerophosphatase and protein-tyrosine phosphatase 1 (PTPMT1, Q8WUK0); 1-acyl-sn-glycerol-3-phosphate acyltransferase epsilon (AGPAT5, Q9NUQ2)

## Metabolites
Anteisoheneicosanoyl-CoA; CDP-DG(a-17:0/i-22:0); CDP-DG(i-13:0/a-21:0); CL(i-13:0/a-21:0/a-17:0/i-22:0); Coenzyme A; Cytidine monophosphate; Cytidine triphosphate; Dihydroxyacetone phosphate; Glycerol 3-phosphate; Hydrogen Ion; Isotridecanoyl-CoA; LPA(i-13:0/0:0); NAD; NADH; PA(i-13:0/a-21:0); PG(i-13:0/a-21:0); PGP(i-13:0/a-21:0); Phosphate; Pyrophosphate; Water

## Description
Cardiolipin (CL) is an important component of the inner mitochondrial membrane where it constitutes about 20% of the total lipid composition. It is essential for the optimal function of numerous enzymes that are involved in mitochondrial energy metabolism. (Wikipedia) Cardiolipin biosynthesis occurs mainly in the mitochondria, but there also exists an alternative synthesis route for CDP-diacylglycerol that takes place in the endoplasmic reticulum. This second route may supplement this pathway. All membrane-localized enzymes are coloured dark green in the image. First, dihydroxyacetone phosphate (or glycerone phosphate) from glycolysis is used by the cytosolic enzyme glycerol-3-phosphate dehydrogenase [NAD(+)] to synthesize sn-glycerol 3-phosphate. Second, the mitochondrial outer membrane enzyme glycerol-3-phosphate acyltransferase esterifies an acyl-group to the sn-1 position of sn-glycerol 3-phosphate to form 1-acyl-sn-glycerol 3-phosphate (lysophosphatidic acid or LPA). Third, the enzyme 1-acyl-sn-glycerol-3-phosphate acyltransferase converts LPA into phosphatidic acid (PA or 1,2-diacyl-sn-glycerol 3-phosphate) by esterifying an acyl-group to the sn-2 position of the glycerol backbone. PA is then transferred to the inner mitochondrial membrane to continue cardiolipin synthesis. Fourth, magnesium-dependent phosphatidate cytidylyltransferase catalyzes the conversion of PA into CDP-diacylglycerol. Fifth, CDP-diacylglycerol--glycerol-3-phosphate 3-phosphatidyltransferase synthesizes phosphatidylglycerophosphate (PGP). Sixth, phosphatidylglycerophosphatase and protein-tyrosine phosphatase dephosphorylates PGP to form phosphatidylglycerol (PG). Last, cardiolipin synthase catalyzes the synthesis of cardiolipin by transferring a phosphatidyl group from a second CDP-diacylglycerol to PG. It requires a divalent metal cation cofactor. Newly synthesized cardiolipins undergo remodeling, a process carried out by the enzyme tafazzin. A mutated tafazzin gene disrupts this post-synthetic remodeling and causes Barth syndrome (BTHS), an X-linked human disease (PMID: 16973164). BTHS patients seem to lack acyl specificity and consequently, many potential cardiolipin species can exist (PMID: 16226238).

## References
PMID 16678169, PMID 21173190, PMID 22409430, PMID 18238778, PMID 16460752, PMID 24549054, PMID 7772607, PMID 14702039, PMID 17974005